blankName (SysBioChalmers/Yarrowia_Multifactor): Glycosylphosphatidylinositol (GPI)-anchor biosynthesis
Organism: Yarrowia lipolytica CLIB122
7 reactions and 9 genes.

1. GPI-anchor assembly, step 2
   H2O + 6-(N-acetyl-alpha-D-glucosaminyl)-1-phosphatidyl-1D-myo-inositol ⇌ H+_p+1 + 6-(alpha-D-glucosaminyl)-1-phosphatidyl-1D-myo-inositol + acetate  (endoplasmic reticulum)
   Genes: YALI0E21934g

2. acylation of GPI inositol at 2 position, GPI-anchor assembly, step 3
   6-(alpha-D-glucosaminyl)-1-phosphatidyl-1D-myo-inositol + palmitoyl-CoA ⇌ 6-(alpha-D-glucosaminyl)-O-acyl-1-phosphatidyl-1D-myo-inositol + coenzyme A  (endoplasmic reticulum)
   Genes: YALI0C23793g

3. GPI-anchor assembly, step 5
   6-(alpha-D-glucosaminyl)-O-acyl-1-phosphatidyl-1D-myo-inositol + dolichyl D-mannosyl phosphate_C26H47O9P(C5H8)n ⇌ dolichyl phosphate_C20H37O4P(C5H8)n + 6-O-[alpha-D-mannosyl-(1-4)-alpha-D-glucosaminyl]-O-acyl-1-phosphatidyl-1D-myo-inositol  (endoplasmic reticulum)
   Genes: YALI0A20922g and YALI0E17391g

4. GPI-anchor assembly, step 7
   dolichyl D-mannosyl phosphate_C26H47O9P(C5H8)n + 6-O-{2-O-[(2-aminoethyl)phosphoryl]-alpha-D-mannosyl-(1-4)-alpha-D-glucosaminyl}-O-acyl-1-phosphatidyl-1D-myo-inositol ⇌ dolichyl phosphate_C20H37O4P(C5H8)n + 6-O-{alpha-D-mannosyl-(1-6)-2-O-[(2-aminoethyl)phosphoryl]-alpha-D-mannosyl-(1-4)-alpha-D-glucosaminyl}-O-acyl-1-phosphatidyl-1D-myo-inositol  (endoplasmic reticulum)
   Genes: YALI0F11649g

5. GPI-anchor assembly, step 8
   dolichyl D-mannosyl phosphate_C26H47O9P(C5H8)n + 6-O-{alpha-D-mannosyl-(1-6)-2-O-[(2-aminoethyl)phosphoryl]-alpha-D-mannosyl-(1-4)-alpha-D-glucosaminyl}-O-acyl-1-phosphatidyl-1D-myo-inositol ⇌ 6-O-{alpha-D-mannosyl-(1-2)-alpha-D-mannosyl-(1-6)-2-O-[(2-aminoethyl)phosphoryl]-alpha-D-mannosyl-(1-4)-alpha-D-glucosaminyl}-O-acyl-1-phosphatidyl-1D-myo-inositol  (endoplasmic reticulum)
   Genes: YALI0D04202g

6. GPI-anchor assembly, step 9
   phosphatidylethanolamine + 6-O-{alpha-D-mannosyl-(1-2)-alpha-D-mannosyl-(1-6)-2-O-[(2-aminoethyl)phosphoryl]-alpha-D-mannosyl-(1-4)-alpha-D-glucosaminyl}-O-acyl-1-phosphatidyl-1D-myo-inositol ⇌ 6-[6-(2-aminoethylphosphoryl)-alpha-mannosyl-(1-6)-2-(2-aminoethylphosphoryl)-alpha-mannosyl-(1-6)-alpha-2-(2-aminoethylphosphoryl)mannosyl-(1-4)-alpha-glucosaminyl]-O-acyl-1-phosphatidyl-1D-myo-inositol + diglyceride  (endoplasmic reticulum)
   Genes: YALI0E03960g or YALI0E12089g

7. GPI-anchor assembly, step 6
   6-O-[alpha-D-mannosyl-(1-4)-alpha-D-glucosaminyl]-O-acyl-1-phosphatidyl-1D-myo-inositol + phosphatidylethanolamine ⇌ 6-O-{2-O-[(2-aminoethyl)phosphoryl]-alpha-D-mannosyl-(1-4)-alpha-D-glucosaminyl}-O-acyl-1-phosphatidyl-1D-myo-inositol  (endoplasmic reticulum)
   Genes: YALI0F20570g